# Cysteine and methionine metabolism - Mycoplasmopsis fermentans JER
KEGG pathway mfr00270
Organism: Mycoplasmopsis fermentans JER (Prokaryotes > Bacteria > Mycoplasmatota > Mycoplasmopsis)
Projected from a reference pathway through KEGG orthologs, so not all of it need apply to this organism.
Class: Metabolism > Amino acid metabolism

Methionine degradation (module M00035, partly present):
(1) L-Methionine => S-Adenosyl-L-methionine. Orthophosphate + Diphosphate + S-Adenosyl-L-methionine <=> ATP + L-Methionine + H2O (R00177, EC 2.5.1.6). Catalysed by S-adenosylmethionine synthetase: MFE_06480.
(2) S-Adenosyl-L-methionine => S-Adenosyl-L-homocysteine. S-Adenosyl-L-methionine + DNA cytosine <=> S-Adenosyl-L-homocysteine + 5-Methylcytosine in DNA (R04858, EC 2.1.1.37). Catalysed by DNA (cytosine-5)-methyltransferase 1: MFE_00180.
(3) S-Adenosyl-L-homocysteine => L-Homocysteine. Reaction R00192. No gene is listed for this step.
(4) L-Serine + L-Homocysteine => L-Cystathionine. Reaction R01290. No gene is listed for this step.
